One subsystem of SRR9275431.asm1 (Gibbons-Lab/2021_microbiome_course_data), a genome-scale metabolic model of an organism or community that the file does not name: 3 reactions and 4 genes.
The model file names no subsystems; reactions are grouped by the subsystem or pathway that their identifiers have in BiGG, VMH, KEGG or MetaCyc, so a group may be only a fragment of its pathway.

reaction | equation | compartment | EC | gene rule | PMID
Dihydrofolate reductase (NAD+) | 7,8-Dihydrofolate + H+ + NADH → NAD+ + 5,6,7,8-Tetrahydrofolate | cytosol | 1.5.1.3 | k141_94_64 | -
Glycine cleavage complex | S Aminomethyldihydrolipoylprotein CH6NS2X + 5,6,7,8-Tetrahydrofolate → Dihydrolipolprotein H2S2X + 5,10-Methylenetetrahydrofolate + Ammonium | cytosol | 2.1.2.10 | k141_16_33 or (k141_16_33 and k141_71_76) | -
FGFT_1 | N1-(5-Phospho-D-ribosyl)glycinamide + H2O + 5,10-Methenyltetrahydrofolate → N2-Formyl-N1-(5-phospho-D-ribosyl)glycinamide + 2 H+ + 5,6,7,8-Tetrahydrofolate | cytosol | - | k141_17_273 | -

Genes: k141_94_64, k141_17_273, k141_16_33, k141_71_76

Subsystem: One carbon pool by folate